Cardiolipin Biosynthesis CL(i-12:0/i-13:0/i-20:0/22:0) (PW390490)

Organism: Homo sapiens
Category: Metabolic

Summary
Cardiolipin (CL) is an important component of the inner mitochondrial membrane where it constitutes about 20% of the total lipid composition. It is essential for the optimal function of numerous enzymes that are involved in mitochondrial energy metabolism (Wikipedia). Cardiolipin biosynthesis occurs mainly in the mitochondria, but there also exists an alternative synthesis route for CDP-diacylglycerol that takes place in the endoplasmic reticulum. This second route may supplement this pathway. All membrane-localized enzymes are coloured dark green in the image. First, dihydroxyacetone phosphate (or glycerone phosphate) from glycolysis is used by the cytosolic enzyme glycerol-3-phosphate dehydrogenase [NAD(+)] to synthesize sn-glycerol 3-phosphate. Second, the mitochondrial outer membrane enzyme glycerol-3-phosphate acyltransferase esterifies an acyl-group to the sn-1 position of sn-glycerol 3-phosphate to form 1-acyl-sn-glycerol 3-phosphate (lysophosphatidic acid or LPA). Third, the enzyme 1-acyl-sn-glycerol-3-phosphate acyltransferase converts LPA into phosphatidic acid (PA or 1,2-diacyl-sn-glycerol 3-phosphate) by esterifying an acyl-group to the sn-2 position of the glycerol backbone. PA is then transferred to the inner mitochondrial membrane to continue cardiolipin synthesis. Fourth, magnesium-dependent phosphatidate cytidylyltransferase catalyzes the conversion of PA into CDP-diacylglycerol. Fifth, CDP-diacylglycerol--glycerol-3-phosphate 3-phosphatidyltransferase synthesizes phosphatidylglycerophosphate (PGP). Sixth, phosphatidylglycerophosphatase and protein-tyrosine phosphatase dephosphorylates PGP to form phosphatidylglycerol (PG). Last, cardiolipin synthase catalyzes the synthesis of cardiolipin by transferring a phosphatidyl group from a second CDP-diacylglycerol to PG. It requires a divalent metal cation cofactor.

Reactions among these elements
1. Dihydroxyacetone phosphate + NADH => Glycerol 3-phosphate + NAD; catalysed by Glycerol-3-phosphate dehydrogenase [NAD(+)], cytoplasmic (GPD1)
2. Isododecanoyl-CoA + Glycerol 3-phosphate => Coenzyme A + LysoPA(i-12:0/0:0); catalysed by Glycerol-3-phosphate acyltransferase (GPAM)
3. LysoPA(i-12:0/0:0) + Isotridecanoyl-CoA => PA(i-12:0/i-13:0) + Coenzyme A; catalysed by 1-Acyl-sn-glycerol-3-phosphate acyltransferase epsilon (AGPAT5)
4. Cytidine triphosphate + PA(i-12:0/i-13:0) => Pyrophosphate + CDP-DG(i-12:0/i-13:0); catalysed by Phosphatidate cytidylyltransferase 2 (CDS2)
5. CDP-DG(i-12:0/i-13:0) + Glycerol 3-phosphate => PGP(i-12:0/i-13:0) + Cytidine monophosphate; catalysed by CDP-diacylglycerol--glycerol-3-phosphate 3-phosphatidyltransferase, mitochondrial (PGS1)

Proteins
Glycerol-3-phosphate dehydrogenase [NAD(+)], cytoplasmic (GPD1, P21695); 1-Acyl-sn-glycerol-3-phosphate acyltransferase epsilon (AGPAT5, Q9NUQ2); Phosphatidate cytidylyltransferase 2 (CDS2, O95674); CDP-diacylglycerol--glycerol-3-phosphate 3-phosphatidyltransferase, mitochondrial (PGS1, Q32NB8); Phosphatidylglycerophosphatase and protein-tyrosine phosphatase 1 (PTPMT1, Q8WUK0); Cardiolipin synthase (CRLS1, Q9UJA2); Glycerol-3-phosphate acyltransferase

Genes in the diagram
GPAM

Metabolites
CDP-DG(i-12:0/i-13:0); Coenzyme A; Cytidine monophosphate; Cytidine triphosphate; Dihydroxyacetone phosphate; Glycerol 3-phosphate; Hydrogen Ion; Isododecanoyl-CoA; Isotridecanoyl-CoA; LysoPA(i-12:0/0:0); NAD; NADH; PA(i-12:0/i-13:0); PG(16:0/16:0); PGP(i-12:0/i-13:0); Phosphate; Pyrophosphate; Water

References
PMID 16678169, PMID 21173190, PMID 22409430, PMID 16460752